Transport in Enterobacter cloacae
Subsystem of Enterobacter_cloacae (RamanLab/Metabolic-Modelling-of-the-ISS-Microbiome), a genome-scale metabolic model of Enterobacter cloacae. It holds 39 reactions and 17 genes.
The model file names no subsystems; reactions are grouped by the subsystem or pathway that their identifiers have in BiGG, VMH, KEGG or MetaCyc, so a group may be only a fragment of its pathway.

1. Transport of dicarboxylates, extracellular, EC 2.A.56.-.-
   H+ [extracellular space] + Fumarate [extracellular space] <=> H+ [cytosol] + Fumarate [cytosol]
   Genes: B1H42_03470
   MetaNetX MNXR99713

2. salicin transport via PEP:Pyr PTS
   Phosphoenolpyruvate [cytosol] + Salicin [extracellular space] <=> Pyruvate [cytosol] + Salicin-6P [cytosol]
   Genes: B1H42_06305 and B1H42_04885
   MetaNetX MNXR104266

3. N-Acetyl-D-glucosamine transport via PEP:Pyr PTS
   Phosphoenolpyruvate [cytosol] + N-Acetyl-D-glucosamine [extracellular space] <=> Pyruvate [cytosol] + N-Acetyl-D-glucosamine 6-phosphate [cytosol]
   Genes: B1H42_06305
   MetaNetX MNXR95253

4. D-mannose transport via PEP:Pyr PTS
   Phosphoenolpyruvate [cytosol] + D-Mannose [extracellular space] <=> Pyruvate [cytosol] + D-mannose-6-phosphate [cytosol]
   Genes: B1H42_03015 or (B1H42_06305 and B1H42_03010 and B1H42_03005)
   MetaNetX MNXR138580

5. trehalose transport via PEP:Pyr PTS
   Phosphoenolpyruvate [cytosol] + TRHL [extracellular space] <=> Pyruvate [cytosol] + Trehalose 6-phosphate [cytosol]
   Genes: B1H42_06305
   MetaNetX MNXR104931

6. calcium transport in/out via proton antiporter, EC 2.A.19.-.-
   Ca2+ [cytosol] + H+ [extracellular space] <=> Ca2+ [extracellular space] + H+ [cytosol]
   Genes: B1H42_02535
   MetaNetX MNXR96437

7. glycerol-3-phosphate transport in via proton symport
   H+ [extracellular space] + Glycerol-3-phosphate [extracellular space] <=> H+ [cytosol] + Glycerol-3-phosphate [cytosol]
   Genes: B1H42_05260
   MetaNetX MNXR100309

8. zinc transport via ABC system, EC 3.A.1.15.-, 7.2.2.s
   H2O [cytosol] + ATP [cytosol] + Zn2+ [extracellular space] => ADP [cytosol] + Phosphate [cytosol] + Zn2+ [cytosol] + H+ [cytosol]
   Genes: B1H42_03235
   Rhea 29796; MetaNetX MNXR105281

9. Hexadecanoate transport via proton symport
   H+ [extracellular space] + Palmitate [extracellular space] <=> H+ [cytosol] + Palmitate [cytosol]
   Genes: B1H42_05715
   MetaNetX MNXR100583

10. Mg2+-importing ATPase, EC 3.6.3.2
   H2O [cytosol] + ATP [cytosol] + Mg [extracellular space] => ADP [cytosol] + Phosphate [cytosol] + H+ [cytosol] + Mg [cytosol]
   MetaNetX MNXR101505

11. sulfate-transporting ATPase, EC 3.6.3.25
   H2O [cytosol] + ATP [cytosol] + Sulfate [extracellular space] => ADP [cytosol] + Phosphate [cytosol] + Sulfate [cytosol] + H+ [cytosol]
   Genes: B1H42_06285 or (B1H42_06325 and B1H42_06340 and B1H42_06330 and B1H42_06335)

12. sulfate transport in via proton symport, EC 2.A.53.-.-
   Sulfate [extracellular space] + H+ [extracellular space] <=> Sulfate [cytosol] + H+ [cytosol]
   Genes: B1H42_05180
   MetaNetX MNXR104466

13. Tetradecanoate transport via proton symport
   H+ [extracellular space] + Myristic acid [extracellular space] <=> H+ [cytosol] + Myristic acid [cytosol]
   Genes: B1H42_05715
   MetaNetX MNXR136192

14. chlorideion transport out via diffusion
   Cl- [cytosol] <=> Cl- [extracellular space]
   Genes: B1H42_06155
   MetaNetX MNXR96797

15. thiosulfate transport via ABC system, EC 3.6.3.25
   H2O [cytosol] + ATP [cytosol] + H2S2O3 [extracellular space] => ADP [cytosol] + Phosphate [cytosol] + H+ [cytosol] + H2S2O3 [cytosol]
   Genes: B1H42_06340 or B1H42_06325
   MetaNetX MNXR104964

16. Octadecanoate transport via proton symport
   H+ [extracellular space] + ocdca [extracellular space] <=> H+ [cytosol] + ocdca [cytosol]
   Genes: B1H42_05715
   MetaNetX MNXR102142

17. Transport of cytidine, extracellular
   Cytidine [extracellular space] + H+ [extracellular space] => H+ [cytosol] + Cytidine [cytosol]
   MetaNetX MNXR97044

18. oligopeptide-transporting ATPase, EC 3.6.3.23
   H2O [cytosol] + Gly-Met [extracellular space] + ATP [cytosol] => H+ [cytosol] + Gly-Met [cytosol] + ADP [cytosol] + Phosphate [cytosol]
   MetaNetX MNXR97469

19. Copper transport via ABC system
   Cu2+ [extracellular space] + ATP [cytosol] + H2O [cytosol] => H+ [cytosol] + Cu2+ [cytosol] + Phosphate [cytosol] + ADP [cytosol]
   MetaNetX MNXR96952

20. Pyridoxal transport
   Pyridoxal [extracellular space] => Pyridoxal [cytosol]
   MetaNetX MNXR103370

21. Dipeptide transport via ABC system (ala-thr), EC 3.A.1.5.-
   ATP [cytosol] + ala-L-Thr-L [extracellular space] + H2O [cytosol] => H+ [cytosol] + ala-L-Thr-L [cytosol] + Phosphate [cytosol] + ADP [cytosol]
   MetaNetX MNXR97478

22. Dinucleoside transport (dGTP)
   dGTP [extracellular space] => dGTP [cytosol]
   MetaNetX MNXR97328

23. Menaquinone transport
   Menaquinone 7 [extracellular space] => Menaquinone 7 [cytosol]
   MetaNetX MNXR137148

24. riboflavin transport in via proton symport
   H+ [extracellular space] + Riboflavin [extracellular space] => H+ [cytosol] + Riboflavin [cytosol]
   MetaNetX MNXR104030

25. nonpolar-amino-acid-transporting ATPase, EC 3.6.3.22
   L-Valine [extracellular space] + H2O [cytosol] + ATP [cytosol] => ADP [cytosol] + Phosphate [cytosol] + L-Valine [cytosol] + H+ [cytosol]
   MetaNetX MNXR105187

26. cobalt transport in/out via permease (no H+)
   Co2+ [extracellular space] => Co2+ [cytosol]
   Rhea 32780; MetaNetX MNXR96821

27. oligopeptide-transporting ATPase, EC 3.6.3.23
   Ala-Leu [extracellular space] + ATP [cytosol] + H2O [cytosol] => Ala-Leu [cytosol] + H+ [cytosol] + Phosphate [cytosol] + ADP [cytosol]
   MetaNetX MNXR97477

28. ethanolamine transport in/out via proton symport, EC 2.A.3.5.-
   H+ [extracellular space] + Aminoethanol [extracellular space] => Aminoethanol [cytosol] + H+ [cytosol]
   MetaNetX MNXR97975

29. oligopeptide-transporting ATPase, EC 3.6.3.23
   ATP [cytosol] + H2O [cytosol] + Gly-Gln [extracellular space] => Phosphate [cytosol] + ADP [cytosol] + Gly-Gln [cytosol] + H+ [cytosol]
   MetaNetX MNXR97480

30. D-glutamate transport in via proton symport
   H+ [extracellular space] + D-Glutamate [extracellular space] => D-Glutamate [cytosol] + H+ [cytosol]
   MetaNetX MNXR100298

31. AMP transport in/out via proton symport
   H+ [extracellular space] + AMP [extracellular space] => H+ [cytosol] + AMP [cytosol]
   MetaNetX MNXR95831

32. Gly-Phe ABC transporters, EC 3.A.1.5.-
   Gly-Phe [extracellular space] + ATP [cytosol] + H2O [cytosol] => H+ [cytosol] + Gly-Phe [cytosol] + Phosphate [cytosol] + ADP [cytosol]
   MetaNetX MNXR137160

33. nonpolar-amino-acid-transporting ATPase, EC 3.6.3.22
   H2O [cytosol] + L-Isoleucine [extracellular space] + ATP [cytosol] => H+ [cytosol] + L-Isoleucine [cytosol] + ADP [cytosol] + Phosphate [cytosol]
   MetaNetX MNXR100821

34. Gly-Leu ABC transporters, EC 3.A.1.5.-
   Gly-Leu [extracellular space] + H2O [cytosol] + ATP [cytosol] => H+ [cytosol] + Gly-Leu [cytosol] + ADP [cytosol] + Phosphate [cytosol]
   MetaNetX MNXR137159

35. Heme transport via ABC system
   Heme [extracellular space] + H2O [cytosol] + ATP [cytosol] => H+ [cytosol] + Phosphate [cytosol] + ADP [cytosol] + Heme [cytosol]
   MetaNetX MNXR142131

36. folate transport via proton simport
   Folate [extracellular space] + H+ [extracellular space] => H+ [cytosol] + Folate [cytosol]
   MetaNetX MNXR99612

37. propionate transp or t in via proton symp or t, EC 2.A.20.-.-
   Propionate [extracellular space] + H+ [extracellular space] => H+ [cytosol] + Propionate [cytosol]
   MetaNetX MNXR134975

38. Dipeptide transport via ABC system (gly-pro-L), EC 3.A.1.5.-
   H2O [cytosol] + ATP [cytosol] + gly-pro-L [extracellular space] => ADP [cytosol] + gly-pro-L [cytosol] + Phosphate [cytosol] + H+ [cytosol]
   MetaNetX MNXR97472

39. putrescine transport via ABC system, EC 3.6.3.31
   ATP [cytosol] + H2O [cytosol] + Putrescine [extracellular space] => ADP [cytosol] + Phosphate [cytosol] + Putrescine [cytosol] + H+ [cytosol]
   MetaNetX MNXR103338